Heme synthesis in Fusobacterium varium ATCC 27725
Subsystem of AGORA 1.03 Fusobacterium varium ATCC 27725, a genome-scale metabolic model of Fusobacterium varium ATCC 27725. It holds 5 reactions and 5 genes.

reaction | equation | compartment | EC | gene rule | PMID
Coproporphyrinogen Oxidase (O2 Required) | Coproporphyrinogen III + 2 H+ + O2 => 2 CO2 + 2 H2O + Protoporphyrinogen IX | cytosol | 1.3.3.3 | 469618.3.peg.101 | -
glutamate-1-semialdehyde aminotransferase | L-Glutamate 1-semialdehyde <=> 5-Amino-4-oxopentanoate | cytosol | 5.4.3.8 | 469618.3.peg.1347 | -
Porphobilinogen Synthase | 2 5-Amino-4-oxopentanoate => 2 H2O + H+ + Porphobilinogen | cytosol | 4.2.1.24 | 469618.3.peg.1348 | -
Hydroxymethylbilane Synthase | H2O + 4 Porphobilinogen => Hydroxymethylbilane + 4 Ammonium | cytosol | 2.5.1.61, 4.3.1.8 | 469618.3.peg.1350 | -
Uroporphyrinogen-Iii Synthase | Hydroxymethylbilane => H2O + Uroporphyrinogen III | cytosol | 4.2.1.75 | 469618.3.peg.1349 | -

Genes: 469618.3.peg.101, 469618.3.peg.1347, 469618.3.peg.1350, 469618.3.peg.1348, 469618.3.peg.1349